O-Antigen nucleotide sugar biosynthesis - Brucella canis SVA13
KEGG pathway bcas00541
Organism: Brucella canis SVA13 (Prokaryotes > Bacteria > Alphaproteobacteria > Brucella)
The steps and any description are KEGG's general ones. This genome's genes are matched to them by orthology.
Class: Metabolism > Glycan biosynthesis and metabolism

GDP-D-Rha4NFormyl biosynthesis, GDP-Man => GDP-D-Rha4N => GDP-D-Rha4NFormyl (module M01034, complete in this genome):
(1) GDP-mannose => GDP-4-dehydro-6-deoxy-D-mannose. GDP-mannose <=> GDP-4-dehydro-6-deoxy-D-mannose + H2O (R00888, EC 4.2.1.47). Catalysed by GDPmannose 4,6-dehydratase: DA85_12490, DA85_02500.
(2) GDP-4-dehydro-6-deoxy-D-mannose => GDP-4-amino-4,6-dideoxy-alpha-D-mannose. GDP-4-amino-4,6-dideoxy-alpha-D-mannose + 2-Oxoglutarate <=> GDP-4-dehydro-6-deoxy-D-mannose + L-Glutamate (R10460, EC 2.6.1.102). Catalysed by perosamine synthetase: DA85_02495.
(3) GDP-4-amino-4,6-dideoxy-alpha-D-mannose => GDP-N-formyl-alpha-D-perosamine. 10-Formyltetrahydrofolate + GDP-4-amino-4,6-dideoxy-alpha-D-mannose <=> Tetrahydrofolate + GDP-N-formyl-alpha-D-perosamine (R12790, EC 2.1.2.14). Catalysed by GDP-perosamine N-formyltransferase: DA85_02475.

dTDP-6-deoxy-L-Tal biosynthesis, Glc-1P => dTDP-6-deoxy-L-Tal (module M01022, partly present):
(1) D-Glucose 1-phosphate => dTDP-glucose. Reaction R02328. No gene is listed for this step.
(2) dTDP-glucose => dTDP-4-oxo-6-deoxy-D-glucose. dTDP-glucose <=> dTDP-4-oxo-6-deoxy-D-glucose + H2O (R06513, EC 4.2.1.46). Catalysed by dTDP-glucose 4,6-dehydratase: DA85_14555.
(3) dTDP-4-oxo-6-deoxy-D-glucose <=> dTDP-4-dehydro-beta-L-rhamnose (R06514, EC 5.1.3.13). Catalysed by dTDP-4-dehydrorhamnose 3,5-epimerase: DA85_12585.
(4) dTDP-4-dehydro-beta-L-rhamnose => dTDP-6-deoxy-beta-L-talose. Reaction R10190 or R02776. No gene is listed for this step.

Further reactions:
- UDP-glucose => UDP-glucuronate. UDP-glucose + H2O + 2 NAD+ <=> UDP-glucuronate + 2 NADH + 2 H+ (R00286, EC 1.1.1.22). Catalysed by UDPglucose 6-dehydrogenase: DA85_13085.
- D-Glucose 1-phosphate <=> CDP-glucose. CTP + D-Glucose 1-phosphate <=> Diphosphate + CDP-glucose (R00956, EC 2.7.7.33). Catalysed by glucose-1-phosphate cytidylyltransferase: DA85_12595.
- GDP-4-dehydro-6-deoxy-D-mannose => GDP-L-fucose. GDP-L-fucose + NADP+ <=> GDP-4-dehydro-6-deoxy-D-mannose + NADPH + H+ (R05692, EC 1.1.1.271). Catalysed by GDP-L-fucose synthase: DA85_12485.
- D-Mannose 1-phosphate <=> GDP-mannose. GTP + D-Mannose 1-phosphate <=> Diphosphate + GDP-mannose (R00885, EC 2.7.7.13). Catalysed by mannose-1-phosphate guanylyltransferase: cpsB (DA85_02555); mannose-1-phosphate guanylyltransferase / mannose-6-phosphate isomerase: cpsB (DA85_12135).
- D-Glucose 1-phosphate <=> UDP-glucose. UTP + D-Glucose 1-phosphate <=> Diphosphate + UDP-glucose (R00289, EC 2.7.7.9). Catalysed by UTP--glucose-1-phosphate uridylyltransferase: DA85_10855.
- N-Acetyl-alpha-D-glucosamine 1-phosphate => UDP-N-acetyl-alpha-D-glucosamine. UTP + N-Acetyl-alpha-D-glucosamine 1-phosphate <=> Diphosphate + UDP-N-acetyl-alpha-D-glucosamine (R00416, EC 2.7.7.23). Catalysed by bifunctional UDP-N-acetylglucosamine pyrophosphorylase / glucosamine-1-phosphate N-acetyltransferase: glmU (DA85_13280).

Other genes on the map:
- DA85_05085: UDP-galactose-4-epimerase [K01784; EC 5.1.3.2]
- DA85_02550: phosphomannomutase [K01840; EC 5.4.2.8]
- DA85_12140: phosphomannomutase [K01840; EC 5.4.2.8]

Modules complete in this genome:
- GDP-L-Fuc biosynthesis, GDP-Man => GDP-L-Fuc (M01016)
- GDP-D-Rha4NFormyl biosynthesis, GDP-Man => GDP-D-Rha4N => GDP-D-Rha4NFormyl (M01034)
- GDP-D-Rha4N biosynthesis, Fru-6P => GDP-D-Rha4N (M01006)
